Calvin-Benson-Bassham cycle in an organism or community that the file does not name
Subsystem of MGYG000318321.gff (ParkinsonLab/ChickenGIT_modeling), a genome-scale metabolic model of an organism or community that the file does not name. It holds 7 reactions and 4 genes.

reaction | equation | compartment | EC | gene rule | PMID
rxn00786_c0: D-fructose-1,6-bisphosphate D-glyceraldehyde-3-phosphate-lyase (glycerone-phosphate-forming) | D-fructose-1,6-bisphosphate <=> Glycerone-phosphate + Glyceraldehyde3-phosphate | cytosol | 4.1.2.13, 4.1.2.7 | MGYG000318321_23_12529_13455 | -
rxn00747_c0: D-glyceraldehyde-3-phosphate aldose-ketose-isomerase | Glyceraldehyde3-phosphate <=> Glycerone-phosphate | cytosol | 5.3.1.1 | MGYG000318321_3_14776_15522 | -
rxn01334_c0: Sedoheptulose 1,7-bisphosphate D-glyceraldehyde-3-phosphate-lyase | Sedoheptulose 1,7-bisphosphate <=> Glycerone-phosphate + D-Erythrose4-phosphate | cytosol | 4.1.2.13, 4.1.2.7 | MGYG000318321_23_12529_13455 | -
rxn01870_c0: D-Fructose 1-phosphate D-glyceraldehyde-3-phosphate-lyase | D-fructose-1-phosphate <=> Glycerone-phosphate + D-Glyceraldehyde | cytosol | 4.1.2.13, 4.1.2.7 | MGYG000318321_23_12529_13455 | -
rxn15116_c0: beta-D-fructose-1,6-bisphosphate D-glyceraldehyde-3-phosphate-lyase (glycerone-phosphate-forming) | 1,6-di-O-phosphonato-beta-D-fructofuranose <=> Glycerone-phosphate + Glyceraldehyde3-phosphate | cytosol | 4.1.2.13, 4.1.2.7 | MGYG000318321_23_12529_13455 | -
rxn01100_c0: ATP:3-phospho-D-glycerate 1-phosphotransferase | ATP + 3-Phosphoglycerate <=> ADP + 1,3-Bisphospho-D-glycerate | cytosol | 2.7.2.3 | MGYG000318321_3_13436_14749 | -
rxn00782_c0: D-Glyceraldehyde-3-phosphate:NADP+ oxidoreductase(phosphorylating) | H+ + NADPH + 1,3-Bisphospho-D-glycerate => Phosphate + NADP + Glyceraldehyde3-phosphate | cytosol | 1.2.1.13 | MGYG000318321_23_11031_9988 | -

Genes: MGYG000318321_3_14776_15522, MGYG000318321_23_11031_9988, MGYG000318321_23_12529_13455, MGYG000318321_3_13436_14749